Reactions with no subsystem in Gemmiger sp. An120 (part 2 of 2)
Subsystem of 1965549.0 (lanl/friendlyNets), a genome-scale metabolic model of Gemmiger sp. An120. It holds 262 reactions and 179 genes.

125. Lysophospholipase L1 (2-acylglycerophosphoglycerol, n-C18:1) (periplasm), EC 3.1.1.5
   1-Acyl-sn-glycero-3-phosphoglycerol octadec-11-enoyl + H2O <-> H+ + Glycerophosphoglycerol + octadecenoate  (cytosol)
   Genes: WP_158098503.1 or WP_087171831.1

126. Lysophospholipase L2 (2-acylglycerophosphoglycerol, n-C16:1), EC 3.1.1.5
   2-Acyl-sn-glycero-3-phosphoglycerol hexadec-9-enoyl + H2O <-> H+ + Glycerophosphoglycerol + hexadecenoate  (cytosol)
   Genes: WP_158098503.1 or WP_087171831.1

127. Lysophospholipase L2 (2-acylglycerophosphoethanolamine, n-C16:1), EC 3.1.1.5
   2-Acyl-sn-glycero-3-phosphoethanolamine hexadec-9-enoyl + H2O <-> H+ + Glycerophosphoethanolamine + hexadecenoate  (cytosol)
   Genes: WP_158098503.1 or WP_087171831.1

128. Lysophospholipase L1 (2-acylglycerophosphoethanolamine, n-C14:1) (periplasm), EC 3.1.1.5
   1-Acyl-sn-glycero-3-phosphoethanolamine tetradec-7-enoyl + H2O <-> H+ + Glycerophosphoethanolamine + tetradecenoate  (cytosol)
   Genes: WP_158098503.1 or WP_087171831.1

129. CDP-diacylglycerol synthetase (n-C12:0), EC 2.7.7.41
   CTP + 1,2-didodecanoyl-sn-glycerol 3-phosphate -> CDP-1,2-didodecanoylglycerol + PPi + H+  (cytosol)
   Genes: WP_087169747.1

130. CDP-diacylglycerol synthetase (n-C16:1), EC 2.7.7.41
   1,2-dihexadec-9-enoyl-sn-glycerol 3-phosphate + CTP -> CDP-1,2-dihexadec-9-enoylglycerol + PPi + H+  (cytosol)
   Genes: WP_087169747.1

131. stearoyl-1-acylglycerol-3-phosphate O-acyltransferase, EC 2.3.1.51
   strcoa + H+ + 1-octadecanoyl-sn-glycerol 3-phosphate -> 1,2-dioctadecanoyl-sn-glycerol 3-phosphate + CoA  (cytosol)
   Genes: WP_087171031.1

132. CDP-diacylglycerol synthetase (n-C18:0), EC 2.7.7.41
   CTP + 1,2-dioctadecanoyl-sn-glycerol 3-phosphate -> CDP-1,2-dioctadecanoylglycerol + PPi + H+  (cytosol)
   Genes: WP_087169747.1

133. 1-octadecanoyl-sn-glycerol 3-phosphate O-acyltransferase (n-C18:0), EC 2.3.1.51
   2 H+ + Octadecanoyl-ACP + 1-octadecanoyl-sn-glycerol 3-phosphate -> ACP + 1,2-dioctadecanoyl-sn-glycerol 3-phosphate  (cytosol)
   Genes: WP_087171031.1

134. anteisopentadecanoyl-UDP-glucosyltransferase (monoglucosyl)
   1,2-Dianteisopentadecanoyl-sn-glycerol + UDP-glucose <-> UDP + Monoglucosyl-1,2 dianteisopentadecanoylglycerol  (cytosol)
   Genes: WP_087169986.1

135. anteisopentadecanoyl-UDP-glucosyltransferase (diglucosyl)
   UDP-glucose + Monoglucosyl-1,2 dianteisopentadecanoylglycerol <-> Diglucosyl-1,2 dianteisopentadecanoylglycerol + UDP  (cytosol)
   Genes: WP_087169986.1

136. Lactose galactohydrolase, EC 3.2.1.108, 3.2.1.23
   LACT + H2O <-> D-Glucose + Galactose  (cytosol)
   Genes: WP_087172546.1 or WP_087170511.1 or WP_242957564.1 or WP_087169737.1 or WP_087171675.1

137. Maltodextrin glucosidase (maltopentaose)
   Maltopentaose + H2O <-> Maltotetraose + D-Glucose  (cytosol)
   Genes: WP_087170417.1

138. Maltodextrin glucosidase (maltohexaose)
   H2O + Maltohexaose <-> D-Glucose + Maltopentaose  (cytosol)
   Genes: WP_087170417.1

139. Amylomaltase (maltohexaose), EC 2.4.1.25
   Maltose + Maltohexaose <-> Maltoheptaose + D-Glucose  (cytosol)
   Genes: WP_087172643.1 or WP_087170436.1 or WP_087171910.1

140. Maltodextrin phosphorylase (maltopentaose)
   Phosphate + Maltopentaose <-> Glucose-1-phosphate + Maltotetraose  (cytosol)
   Genes: WP_087171604.1 or WP_087172644.1

141. 1,4-alpha-glucan-branching enzyme
   Phosphate + Glycogen <-> Glucose-1-phosphate + glycogen(n-1)  (cytosol)
   Genes: WP_087171604.1 or WP_087172644.1

142. Maltodextrin phosphorylase (maltohexaose)
   Phosphate + Maltohexaose <-> Glucose-1-phosphate + Maltopentaose  (cytosol)
   Genes: WP_087171604.1 or WP_087172644.1

143. glycogen synthase (ADPGlc), EC 2.4.1.21
   glycogen(n-1) + ADPglucose <-> Glycogen + ADP  (cytosol)
   Genes: WP_242957534.1 or WP_087169951.1

144. diacylglycerol kinase (n-C14:1), EC 2.7.1.107
   1,2-Diacyl-sn-glycerol ditetradec-7-enoyl + ATP -> 1,2-ditetradec-7-enoyl-sn-glycerol 3-phosphate + ADP  (cytosol)
   Genes: WP_087170269.1

145. O3-acetyl-L-serine:thiosulfate 2-amino-2-carboxyethyltransferase (reducing, L-cysteine-forming), EC 2.5.1.47, 2.5.1.49
   H2S2O3 + O-Acetyl-L-serine + trdrd -> Acetate + Sulfite + H+ + L-Cysteine + trdox  (cytosol)
   Genes: WP_087170651.1 or WP_087171380.1

146. 13-methyl-3-oxo-tetra-decanoyl-ACP:NADP+ oxidoreductase, EC 1.1.1.0
   13-methyl-3-oxo-tetra-decanoyl-ACP + NADPH + H+ <-> 13-methyl-3-hydroxy-tetra-decanoyl-ACP + NADP  (cytosol)
   Genes: WP_087169783.1

147. 13-methyl-3-hydroxy-tetra-decanoyl-ACP hydro-lyase, EC 4.2.1.0
   13-methyl-3-hydroxy-tetra-decanoyl-ACP <-> 13-methyl-trans-tetra-dec-2-enoyl-ACP + H2O  (cytosol)
   Genes: WP_087172218.1

148. anteisoheptadecanoyl-UDP-glucosyltransferase (monoglucosyl)
   UDP-glucose + 1,2-Dianteisoheptadecanoyl-sn-glycerol <-> Monoglucosyl-1,2 dianteisoheptadecanoylglycerol + UDP  (cytosol)
   Genes: WP_087169986.1

149. anteisoheptadecanoyl-UDP-glucosyltransferase (diglucosyl)
   UDP-glucose + Monoglucosyl-1,2 dianteisoheptadecanoylglycerol <-> Diglucosyl-1,2 dianteisoheptadecanoylglycerol + UDP  (cytosol)
   Genes: WP_087169986.1

150. 8-methyl-3-oxo-nonanoyl-ACP:NADP+ oxidoreductase, EC 1.1.1.0
   8-methyl-3-oxo-nonanoyl-ACP + NADPH + H+ <-> 8-methyl-3-hydroxy-nonanoyl-ACP + NADP  (cytosol)
   Genes: WP_087169783.1

151. NAD kinase (dTTP), EC 2.7.1.23
   TTP + NAD -> dTDP + NADP + H+  (cytosol)
   Genes: WP_087170329.1

152. methionyl aminopeptidase
   gly-pro-L + H2O -> Glycine + L-Proline  (cytosol)
   Genes: WP_087172331.1

153. proline oxidase, EC 1.5.1.2
   L-Proline + Ubiquinone-8 -> H+ + 1-Pyrroline-5-carboxylate + Ubiquinol-8  (cytosol)

154. pyruvate ferredoxin oxidoreductase, EC 1.2.7.1
   Reducedferredoxin + CO2 + Acetyl-CoA + H+ <-> Oxidizedferredoxin + CoA + Pyruvate  (cytosol)
   Genes: WP_087172201.1 or WP_087172467.1

155. UTP:pyruvate 2-O-phosphotransferase, EC 2.7.1.40
   UTP + Pyruvate -> UDP + Phosphoenolpyruvate + H+  (cytosol)
   Genes: WP_087170733.1

156. CTP:pyruvate 2-O-phosphotransferase, EC 2.7.1.40
   Pyruvate + CTP -> Phosphoenolpyruvate + H+ + CDP  (cytosol)
   Genes: WP_087170733.1

157. pyruvate carboxylase
   H2O + ATP + CO2 + Pyruvate -> ADP + Phosphate + Oxaloacetate + 2 H+  (cytosol)

158. diacylglycerol kinase (n-C16:0), EC 2.7.1.107
   1,2-Diacyl-sn-glycerol dihexadecanoyl + ATP -> 1,2-dihexadecanoyl-sn-glycerol 3-phosphate + ADP  (cytosol)
   Genes: WP_087170269.1

159. 4-methyl-3-oxo-pentanoyl-ACP:NADP+ oxidoreductase, EC 1.1.1.0
   4-methyl-3-oxo-pentanoyl-ACP + NADPH + H+ <-> 4-methyl-3-hydroxy-pentanoyl-ACP + NADP  (cytosol)
   Genes: WP_087169783.1

160. 10-methyl-3-oxo-undecanoyl-ACP:NADP+ oxidoreductase, EC 1.1.1.0
   10-methyl-3-oxo-undecanoyl-ACP + NADPH + H+ <-> 10-methyl-3-hydroxy-undecanoyl-ACP + NADP  (cytosol)
   Genes: WP_087169783.1

161. 5-methyl-3-oxo-hexanoyl-ACP:NADP+ oxidoreductase, EC 1.1.1.0
   5-methyl-3-oxo-hexanoyl-ACP + NADPH + H+ <-> 5-methyl-3-hydroxy-hexanoyl-ACP + NADP  (cytosol)
   Genes: WP_087169783.1

162. Undecaprenyl-diphospho-N-acetylmuramoyl-(N-acetylglucosamine)-, EC 6.3.1.2
   Undecaprenyl-diphospho-N-acetylmuramoyl-(N-acetylglucosamine)-L-alanyl-D-glutamyl-L-lysyl-D-alanyl-D-alanine + ATP + NH3 -> Undecaprenyl-diphospho-N-acetylmuramoyl-(N-acetylglucosamine)-L-alanyl-D-glutaminyl-L-lysyl-D-alanyl-D-alanine + ADP + Phosphate + H+  (cytosol)
   Genes: WP_087170679.1

163. guanylate kinase (GMP:dATP)
   H+ + dATP + GMP <-> GDP + dADP  (cytosol)
   Genes: WP_087169957.1

164. RNA transcription
   -> RNA transcription  (cytosol)
   Genes: (WP_087170502.1 or WP_087170503.1) and WP_087172484.1 and WP_206406284.1 and WP_087170461.1 and WP_087172325.1 and (WP_087170502.1 or WP_087170503.1) and WP_087170859.1

165. isotetradecanoyl-UDP-glucosyltransferase (monoglucosyl)
   1,2-Diisotetradecanoyl-sn-glycerol + UDP-glucose <-> Monoglucosyl-1,2 diisotetradecanoylglycerol + UDP  (cytosol)
   Genes: WP_087169986.1

166. isotetradecanoyl-UDP-glucosyltransferase (diglucosyl)
   UDP-glucose + Monoglucosyl-1,2 diisotetradecanoylglycerol <-> Diglucosyl-1,2 diisotetradecanoylglycerol + UDP  (cytosol)
   Genes: WP_087169986.1

167. murein D,D-carboxypeptidase (murein5p4p) (periplasm), EC 3.4.16.4
   two linked disacharide pentapeptide and tetrapeptide murein units (uncrosslinked, middle of chain) + H2O <-> D-Alanine + two linked disacharide tetrapeptide murein units (uncrosslinked, middle of chain)  (cytosol)
   Genes: WP_087170966.1 or WP_158098499.1 or WP_087172120.1 or WP_087170670.1 or WP_087171949.1 or WP_087170946.1 or WP_087171006.1 or WP_087172043.1

168. murein D,D-carboxypeptidase (murein5px4p) (periplasm), EC 3.4.16.4
   two disacharide linked murein units, pentapeptide crosslinked tetrapeptide (A2pm->D-ala) (middle of chain) + H2O <-> D-Alanine + two disacharide linked murein units, tetrapeptide corsslinked tetrapeptide (A2pm->D-ala) (middle of chain)  (cytosol)
   Genes: WP_087170966.1 or WP_158098499.1 or WP_087172120.1 or WP_087170670.1 or WP_087171949.1 or WP_087170946.1 or WP_087171006.1 or WP_087172043.1

169. D-alanine-poly(phosphoribitol) ligase, EC 6.1.1.13
   45 ATP + 45 D-Alanine + Prenol-45n teichoic acid -> 45 PPi + 45 AMP + 90 H+ + Prenol-45n teichoic acid-alanine substituted  (cytosol)

170. stearoyl-lipoteichoic acid synthesis (n=24), unlinked, D-alanine substituted
   24 ATP + 24 D-Alanine + Stearoyllipoteichoic acid (n=24), linked, unsubstituted -> 24 PPi + 24 AMP + 48 H+ + Stearoyllipoteichoic acid (n=24), linked, D-alanine substituted  (cytosol)

171. murein D,D-endopeptidase (murein4px4p) (periplasm)
   two disacharide linked murein units, tetrapeptide corsslinked tetrapeptide (A2pm->D-ala) (middle of chain) + H2O <-> two linked disacharide tetrapeptide murein units (uncrosslinked, middle of chain)  (cytosol)
   Genes: WP_087170966.1 or WP_158098499.1 or WP_087172120.1 or WP_087170670.1 or WP_087171949.1 or WP_087170946.1 or WP_087171006.1 or WP_087172043.1

172. 3-hydroxyacyl-[acyl-carrier-protein] dehydratase (n-C18:1), EC 4.2.1.61
   (R)-3-hydroxy-cis-vacc-11-enoyl-[acyl-carrier protein] <-> trans-3-cis-11-vacceoyl-[acyl-carrier protein] + H2O  (cytosol)
   Genes: WP_087172218.1

173. 7-methyl-3-oxo-octanoyl-ACP:NADP+ oxidoreductase, EC 1.1.1.0
   7-methyl-3-oxo-octanoyl-ACP + NADPH + H+ <-> NADP + 7-methyl-3-hydroxy-octanoyl-ACP  (cytosol)
   Genes: WP_087169783.1

174. 7-methyl-3-hydroxy-octanoyl-ACP hydro-lyase, EC 4.2.1.0
   7-methyl-3-hydroxy-octanoyl-ACP <-> 7-methyl-trans-oct-2-enoyl-ACP + H2O  (cytosol)
   Genes: WP_087172218.1

175. aldehyde dehydrogenase (aminoacetaldehyde, NAD)
   Aminoacetaldehyde + H2O + NAD -> NADH + Glycine + 2 H+  (cytosol)
   Genes: WP_087170311.1

176. aminopeptidase, EC 3.4.13.18
   Ala-Leu + H2O -> L-Alanine + L-Leucine  (cytosol)
   Genes: WP_087172331.1

177. Protein biosynthesis
   -> Protein biosynthesis  (cytosol)
   Genes: WP_087170451.1 or WP_087172035.1 or (WP_087171542.1 and WP_087171521.1 and WP_087172029.1 and WP_087170693.1 and WP_087171018.1 and WP_087172037.1 and WP_087172350.1 and WP_087170952.1 and WP_242957563.1 and WP_087172337.1 and WP_087170353.1 and WP_087170910.1 and WP_087172340.1 and WP_087170895.1 and WP_087170871.1 and WP_087172328.1 and WP_087169946.1 and WP_206406298.1 and WP_087172346.1 and WP_087170666.1 and WP_087170894.1 and WP_087172349.1 and WP_087172354.1 and WP_087169945.1 and WP_087172353.1 and WP_087172265.1 and WP_087169759.1 and WP_164488814.1 and WP_087172343.1 and WP_087172476.1 and WP_087170453.1 and WP_087170823.1 and WP_087172351.1 and WP_087172341.1 and WP_087170030.1 and WP_087172334.1 and WP_204655952.1 and WP_087172352.1 and WP_087170909.1 and WP_058963484.1 and WP_087170293.1 and WP_087172347.1 and WP_087169960.1 and WP_087172653.1 and WP_087172344.1 and WP_087170648.1 and WP_087172036.1 and WP_087172338.1 and WP_087171807.1 and WP_087172339.1 and WP_087170695.1 and WP_058965281.1 and WP_087170489.1 and WP_087170957.1 and WP_087170866.1 and WP_087172336.1 and WP_087172324.1 and WP_087172326.1 and WP_087170824.1 and WP_087170466.1 and WP_087169928.1 and WP_087170490.1 and WP_087170958.1 and WP_087172327.1 and WP_087172348.1 and WP_087172461.1 and WP_087172345.1 and WP_087170951.1 and WP_087172342.1) or WP_087172038.1

178. 14-methyl-3-oxo-pentadecanoyl-ACP:NADP+ oxidoreductase, EC 1.1.1.0
   14-methyl-3-oxo-pentadecanoyl-ACP + NADPH + H+ <-> 14-methyl-3-hydroxy-pentadecanoyl-ACP + NADP  (cytosol)
   Genes: WP_087169783.1

179. stearoyl-UDP-glucosyltransferase (monoglucosyl)
   1,2-Diacyl-sn-glycerol dioctadecanoyl + UDP-glucose <-> Monoglucosyl-1,2 distearoylglycerol + UDP  (cytosol)
   Genes: WP_087169986.1

180. stearoyl-UDP-glucosyltransferase (diglucosyl)
   UDP-glucose + Monoglucosyl-1,2 distearoylglycerol <-> Diglucosyl-1,2 distearoylglycerol + UDP  (cytosol)
   Genes: WP_087169986.1

181. stearoyl-lipoteichoic acid synthesis (n=24), linked, unsubstituted, EC 2.7.8.12
   24 CDPglycerol + Diglucosyl-1,2 distearoylglycerol -> 24 CMP + 24 H+ + Stearoyllipoteichoic acid (n=24), linked, unsubstituted  (cytosol)

182. stearoyl-lipoteichoic acid synthesis (n=24), linked, N-acetylglucosamine substituted, EC 2.7.8.-
   24 UDP-N-acetylglucosamine + Stearoyllipoteichoic acid (n=24), linked, unsubstituted -> 24 UDP + Stearoyllipoteichoic acid (n=24), linked, N-acetyl-D-glucosamine  (cytosol)

183. stearoyl-lipoteichoic acid synthesis (n=24), linked, glucose substituted, EC 2.4.1.52
   24 UDP-glucose + Stearoyllipoteichoic acid (n=24), linked, unsubstituted -> 24 UDP + Stearoyllipoteichoic acid (n=24), linked, glucose substituted  (cytosol)

184. fumarate reductase, EC 1.3.99.1
   Menaquinol 8 + Fumarate <-> Menaquinone 8 + Succinate  (cytosol)
   Genes: WP_087172506.1 or WP_087171262.1 or WP_158098552.1

185. fumarate reductase, EC 1.3.99.1
   2-Demethylmenaquinol 8 + Fumarate <-> 2-Demethylmenaquinone 8 + Succinate  (cytosol)
   Genes: WP_087172506.1 or WP_087171262.1 or WP_158098552.1

186. S-adenosylmethione:2-demethylmenaquinone methyltransferase
   S-Adenosyl-L-methionine + 2-Demethylmenaquinone 8 -> S-Adenosyl-homocysteine + H+ + Menaquinone 8  (cytosol)

187. Cobalt-precorrin-2 C(20)-methyltransferase, EC 2.1.1.151
   S-Adenosyl-L-methionine + 2 H+ + Cobalt-precorrin 2 <-> S-Adenosyl-homocysteine + Cobalt-precorrin 3  (cytosol)
   Genes: WP_087171568.1

188. polyphosphate kinase, EC 2.7.4.1
   ATP + Phosphate <-> ADP + PPi  (cytosol)
   Genes: WP_087170034.1

189. dTDP-6-deoxy-L-mannose:NADP+ 4-oxidoreductase, EC 1.1.1.133
   GDP-L-rhamnose + NADP <-> GDP-4-oxo-L-rhamnose + NADPH + H+  (cytosol)
   Genes: WP_087172486.1

190. 6-methyl-3-oxo-octanoyl-ACP:NADP+ oxidoreductase, EC 1.1.1.0
   6-methyl-3-oxo-octanoyl-ACP + NADPH + H+ <-> NADP + 6-methyl-3-hydroxy-octanoyl-ACP  (cytosol)
   Genes: WP_087169783.1

191. 6-methyl-3-hydroxy-octanoyl-ACP hydro-lyase, EC 4.2.1.0
   6-methyl-3-hydroxy-octanoyl-ACP <-> 6-methyl-trans-oct-2-enoyl-ACP + H2O  (cytosol)
   Genes: WP_087172218.1

192. aldehyde dehydrogenase (glyoxylate, NAD)
   Glyoxalate + H2O + NAD <-> Oxalate + NADH + 2 H+  (cytosol)
   Genes: WP_087170311.1

193. N-Acetyl-D-glucosamine(anhydrous)N-Acetylmuramyl-tripeptide amidase
   N-Acetyl-D-glucosamine(anhydrous)N-Acetylmuramyl-tripeptide + H2O <-> L-alanine-D-glutamate-meso-2,6-diaminoheptanedioate + N-Acetyl-D-glucosamine(anhydrous)N-Acetylmuramic acid  (cytosol)
   Genes: WP_087172533.1

194. anhydrous-N-Acetylmuramyl-tripeptide amidase
   1,6-anhydrous-N-Acetylmuramyl-tripeptide + H2O <-> 1,6-anhydrous-N-Acetylmuramate + L-alanine-D-glutamate-meso-2,6-diaminoheptanedioate  (cytosol)
   Genes: WP_087172533.1

195. anhydrous-N-Acetylmuramyl-tetrapeptide amidase
   1,6-anhydrous-N-Acetylmuramyl-tetrapeptide + H2O <-> L-alanine-D-glutamate-meso-2,6-diaminoheptanedioate-D-alanine + 1,6-anhydrous-N-Acetylmuramate  (cytosol)
   Genes: WP_087172533.1

196. N-Acetyl-D-glucosamine(anhydrous)N-Acetylmuramyl-tetrapeptide amidase
   N-Acetyl-D-glucosamine(anhydrous)N-Acetylmuramyl-tetrapeptide + H2O <-> L-alanine-D-glutamate-meso-2,6-diaminoheptanedioate-D-alanine + N-Acetyl-D-glucosamine(anhydrous)N-Acetylmuramic acid  (cytosol)
   Genes: WP_087172533.1

197. 12-methyl-3-oxo-tetra-decanoyl-ACP:NADP+ oxidoreductase, EC 1.1.1.0
   12-methyl-3-oxo-tetra-decanoyl-ACP + NADPH + H+ <-> NADP + 12-methyl-3-hydroxy-tetra-decanoyl-ACP  (cytosol)
   Genes: WP_087169783.1

198. 12-methyl-3-hydroxy-tetra-decanoyl-ACP hydro-lyase, EC 4.2.1.0
   12-methyl-3-hydroxy-tetra-decanoyl-ACP <-> 12-methyl-trans-tetra-dec-2-enoyl-ACP + H2O  (cytosol)
   Genes: WP_087172218.1

199. isohexadecanoyl-Diacylglycerol kinase, EC 2.7.1.107
   1,2-Diisohexadecanoyl-sn-glycerol + ATP -> ADP + 1,2-diisohexadecanoyl-sn-glycerol 3-phosphate  (cytosol)
   Genes: WP_087170269.1

200. Lysophospholipase L2 (2-acylglycerophosphoglycerol, n-C14:1), EC 3.1.1.5
   2-Acyl-sn-glycero-3-phosphoglycerol tetradec-7-enoyl + H2O -> H+ + Glycerophosphoglycerol + tetradecenoate  (cytosol)
   Genes: WP_158098503.1 or WP_087171831.1

201. diacylglycerol kinase (n-C18:0), EC 2.7.1.107
   ATP + 1,2-Diacyl-sn-glycerol dioctadecanoyl -> ADP + 1,2-dioctadecanoyl-sn-glycerol 3-phosphate  (cytosol)
   Genes: WP_087170269.1

202. 14-methyl-3-oxo-hexa-decanoyl-ACP:NADP+ oxidoreductase, EC 1.1.1.0
   14-methyl-3-oxo-hexa-decanoyl-ACP + NADPH + H+ <-> 14-methyl-3-hydroxy-hexa-decanoyl-ACP + NADP  (cytosol)
   Genes: WP_087169783.1

203. 1-Deoxy-D-xylulose kinase, EC 2.7.1.-
   1-Deoxy-D-xylulose + ATP -> ADP + H+ + 1-deoxy-D-xylulose5-phosphate  (cytosol)
   Genes: WP_087171836.1 or WP_087171373.1

204. 11-methyl-3-oxo-dodecanoyl-ACP:NADP+ oxidoreductase, EC 1.1.1.0
   11-methyl-3-oxo-dodecanoyl-ACP + NADPH + H+ <-> 11-methyl-3-hydroxy-dodecanoyl-ACP + NADP  (cytosol)
   Genes: WP_087169783.1

205. 15-methyl-3-oxo-hexa-decanoyl-ACP:NADP+ oxidoreductase, EC 1.1.1.0
   15-methyl-3-oxo-hexa-decanoyl-ACP + NADPH + H+ <-> 15-methyl-3-hydroxy-hexa-decanoyl-ACP + NADP  (cytosol)
   Genes: WP_087169783.1

206. ATP:D-fructose 6-phosphotransferase, EC 2.7.1.1, 2.7.1.4
   D-Fructose + ATP -> ADP + H+ + D-fructose-6-phosphate  (cytosol)
   Genes: WP_087171987.1 or WP_087169919.1

207. D-glucose-6-phosphate aldose-ketose-isomerase, EC 5.3.1.9
   D-glucose-6-phosphate <-> D-fructose-6-phosphate  (cytosol)
   Genes: WP_087171891.1 or WP_087170669.1

208. isoheptadecanoyl-UDP-glucosyltransferase (monoglucosyl)
   1,2-Diisoheptadecanoyl-sn-glycerol + UDP-glucose <-> Monoglucosyl-1,2 diisoheptadecanoylglycerol + UDP  (cytosol)
   Genes: WP_087169986.1

209. isoheptadecanoyl-UDP-glucosyltransferase (diglucosyl)
   UDP-glucose + Monoglucosyl-1,2 diisoheptadecanoylglycerol <-> Diglucosyl-1,2 diisoheptadecanoylglycerol + UDP  (cytosol)
   Genes: WP_087169986.1

210. 3-hydroxyacyl-[acyl-carrier-protein] dehydratase (n-C18:0), EC 4.2.1.61
   R-3-Hydroxyoctadecanoyl-acyl-carrierprotein- <-> trans-octadec-2-enoyl-[acyl-carrier protein] + H2O  (cytosol)
   Genes: WP_087172218.1

211. 3-Oxooctodecanoyl-ACP:malonyl-[acyl-carrier-protein] C-acyltransferase (decarboxylating), EC 2.3.1.0
   hexadecanoyl-acp + Malonyl-acyl-carrierprotein- -> CO2 + ACP + 3-Oxooctodecanoyl-ACP  (cytosol)
   Genes: WP_087172217.1

212. 3-Hydroxyoctodecanoyl-ACP:NADP+ oxidoreductase, EC 1.1.1.0
   3-Oxooctodecanoyl-ACP + NADPH + H+ <-> 3-Hydroxyoctodecanoyl-ACP + NADP  (cytosol)
   Genes: WP_087169783.1 or WP_087172216.1

213. trans-Octodec-2-enoyl-ACP hydro-lyase, EC 4.2.1.0
   3-Hydroxyoctodecanoyl-ACP <-> trans-Octodec-2-enoyl-ACP + H2O  (cytosol)
   Genes: WP_087172218.1

214. 9-methyl-3-oxo-decanoyl-ACP:NADP+ oxidoreductase, EC 1.1.1.0
   9-methyl-3-oxo-decanoyl-ACP + NADPH + H+ <-> 9-methyl-3-hydroxy-decanoyl-ACP + NADP  (cytosol)
   Genes: WP_087169783.1

215. 9-methyl-3-hydroxy-decanoyl-ACP hydro-lyase, EC 4.2.1.0
   9-methyl-3-hydroxy-decanoyl-ACP <-> 9-methyl-trans-dec-2-enoyl-ACP + H2O  (cytosol)
   Genes: WP_087172218.1

216. Lysophospholipase L2 (2-acylglycerophosphoethanolamine, n-C14:1), EC 3.1.1.5
   2-Acyl-sn-glycero-3-phosphoethanolamine tetradec-7-enoyl + H2O -> H+ + Glycerophosphoethanolamine + tetradecenoate  (cytosol)
   Genes: WP_158098503.1 or WP_087171831.1

217. PPTT, EC 2.5.1.-, 2.5.1.33
   Isopentenyldiphosphate + pendp -> PPi + H+ + all-trans-Hexaprenyl diphosphate  (cytosol)
   Genes: WP_087170715.1

218. trans-hexaprenyltranstransferase, EC 2.5.1.-, 2.5.1.30
   Isopentenyldiphosphate + all-trans-Hexaprenyl diphosphate -> all-trans-Heptaprenyl diphosphate + PPi + H+  (cytosol)
   Genes: WP_087170715.1

219. rxn12008, EC 2.5.1.-
   Isopentenyldiphosphate + all-trans-Heptaprenyl diphosphate -> Farnesylfarnesylgeraniol + PPi + H+  (cytosol)

220. Glycerone phosphate phosphohydrolase (alkaline optimum), EC 3.1.3.1, 3.1.3.2
   H2O + Glycerone-phosphate -> Phosphate + Glycerone  (cytosol)
   Genes: WP_087170431.1

221. Lysophospholipase L1 (2-acylglycerophosphoethanolamine, n-C18:0) (periplasm), EC 3.1.1.5
   H2O + H+ + L-2-Lysophosphatidylethanolamine -> Glycerophosphoethanolamine + ocdca  (cytosol)
   Genes: WP_158098503.1 or WP_087171831.1

222. isohexadecanoyl-UDP-glucosyltransferase (monoglucosyl)
   UDP-glucose + 1,2-Diisohexadecanoyl-sn-glycerol <-> UDP + Monoglucosyl-1,2 diisohexadecanoylglycerol  (cytosol)
   Genes: WP_087169986.1

223. isohexadecanoyl-UDP-glucosyltransferase (diglucosyl)
   Monoglucosyl-1,2 diisohexadecanoylglycerol + UDP-glucose <-> Diglucosyl-1,2 diisohexadecanoylglycerol + UDP  (cytosol)
   Genes: WP_087169986.1

224. palmitoyl-UDP-glucosyltransferase (monoglucosyl)
   UDP-glucose + 1,2-Diacyl-sn-glycerol dihexadecanoyl <-> UDP + Monoglucosyl-1,2 dipalmitoylglycerol  (cytosol)
   Genes: WP_087169986.1

225. palmitoyl-UDP-glucosyltransferase (diglucosyl)
   Monoglucosyl-1,2 dipalmitoylglycerol + UDP-glucose <-> Diglucosyl-1,2 dipalmitoylglycerol + UDP  (cytosol)
   Genes: WP_087169986.1

226. Lysophospholipase L2 (2-acylglycerophosphotidate, n-C14:1), EC 3.1.1.5
   2-tetradec-7-enoyl-sn-glycerol 3-phosphate + H2O -> 2 H+ + Glycerol-3-phosphate + tetradecenoate  (cytosol)
   Genes: WP_158098503.1 or WP_087171831.1

227. murein D,D-endopeptidase (murein4px4px4p) (periplasm)
   three disacharide linked murein units (tetrapeptide crosslinked tetrapeptide (A2pm->D-ala) & tetrapeptide corsslinked tetrapeptide (A2pm->D-ala)) (middle of chain) + H2O <-> three disacharide linked murein units (tetrapeptide crosslinked tetrapeptide (A2pm->D-ala), one uncrosslinked tetrapaptide) (middle of chain)  (cytosol)
   Genes: WP_087170966.1 or WP_158098499.1 or WP_087172120.1 or WP_087170670.1 or WP_087171949.1 or WP_087170946.1 or WP_087171006.1 or WP_087172043.1

228. diacylglycerol kinase (n-C12:0), EC 2.7.1.107
   1,2-Diacyl-sn-glycerol didodecanoyl + ATP -> ADP + 1,2-didodecanoyl-sn-glycerol 3-phosphate  (cytosol)
   Genes: WP_087170269.1

229. 6-methyl-3-oxo-heptanoyl-ACP:NADP+ oxidoreductase, EC 1.1.1.0
   6-methyl-3-oxo-heptanoyl-ACP + NADPH + H+ <-> 6-methyl-3-hydroxy-heptanoyl-ACP + NADP  (cytosol)
   Genes: WP_087169783.1

230. Undecaprenyl-diphospho-N-acetylmuramoyl-(N-acetylglucosamine)-, EC 6.3.1.2
   ATP + NH3 + Undecaprenyl-diphospho-N-acetylmuramoyl--N-acetylglucosamine-L-ala-D-glu-meso-2-6-diaminopimeloyl-D-ala-D-ala -> Undecaprenyl-diphospho-N-acetylmuramoyl-(N-acetylglucosamine)-L-alanyl-D-glutaminyl-meso-2,6-diaminopimeloyl-D-alanyl-D-alanine + ADP + Phosphate + H+  (cytosol)
   Genes: WP_087170679.1

231. isopentadecanoyl-UDP-glucosyltransferase (monoglucosyl)
   UDP-glucose + 1,2-Diisopentadecanoyl-sn-glycerol <-> UDP + Monoglucosyl-1,2 diisopentadecanoylglycerol  (cytosol)
   Genes: WP_087169986.1

232. isopentadecanoyl-UDP-glucosyltransferase (diglucosyl)
   Monoglucosyl-1,2 diisopentadecanoylglycerol + UDP-glucose <-> Diglucosyl-1,2 diisopentadecanoylglycerol + UDP  (cytosol)
   Genes: WP_087169986.1

233. 3-hydroxyacyl-[acyl-carrier-protein] dehydratase (n-C14:1), EC 4.2.1.61
   (R)-3-hydroxy-cis-myristol-7-eoyl-[acyl-carrier protein] <-> trans-3-cis-7-myristoleoyl-[acyl-carrier protein] + H2O  (cytosol)
   Genes: WP_087172218.1

234. 8-methyl-3-oxo-decanoyl-ACP:NADP+ oxidoreductase, EC 1.1.1.0
   8-methyl-3-oxo-decanoyl-ACP + NADPH + H+ <-> 8-methyl-3-hydroxy-decanoyl-ACP + NADP  (cytosol)
   Genes: WP_087169783.1

235. 4-methyl-3-oxo-hexanoyl-ACP:NADP+ oxidoreductase, EC 1.1.1.0
   4-methyl-3-oxo-hexanoyl-ACP + NADPH + H+ <-> 4-methyl-3-hydroxy-hexanoyl-ACP + NADP  (cytosol)
   Genes: WP_087169783.1

236. myristoyl-UDP-glucosyltransferase (monoglucosyl)
   1,2-Diacyl-sn-glycerol ditetradecanoyl + UDP-glucose <-> UDP + Monoglucosyl-1,2 dimyristoylglycerol  (cytosol)
   Genes: WP_087169986.1

237. myristoyl-UDP-glucosyltransferase (diglucosyl)
   Monoglucosyl-1,2 dimyristoylglycerol + UDP-glucose <-> Diglucosyl-1,2 dimyristoylglycerol + UDP  (cytosol)
   Genes: WP_087169986.1

238. hydrogen peroxide reductase (thioredoxin), EC 1.11.1.-
   H2O2 + trdrd -> 2 H2O + trdox  (cytosol)
   Genes: WP_087172618.1

239. Cystathionine L-homocysteine-lyase (deaminating), EC 4.4.1.8
   Cystathionine + H2O -> NH3 + Pyruvate + Homocysteine  (cytosol)
   Genes: WP_087172163.1 or WP_087170004.1

240. 10-methyl-3-oxo-dodecanoyl-ACP:NADP+ oxidoreductase, EC 1.1.1.0
   10-methyl-3-oxo-dodecanoyl-ACP + NADPH + H+ <-> 10-methyl-3-hydroxy-dodecanoyl-ACP + NADP  (cytosol)
   Genes: WP_087169783.1

241. 12-methyl-3-oxo-tridecanoyl-ACP:NADP+ oxidoreductase, EC 1.1.1.0
   12-methyl-3-oxo-tridecanoyl-ACP + NADPH + H+ <-> 12-methyl-3-hydroxy-tridecanoyl-ACP + NADP  (cytosol)
   Genes: WP_087169783.1

242. polyphosphate kinase, EC 2.7.4.1
   ATP + PPi + H+ <-> ADP + Triphosphate  (cytosol)
   Genes: WP_087170034.1

243. adenylate kinase (Inorganic triphosphate)
   AMP + Triphosphate <-> ADP + PPi  (cytosol)
   Genes: WP_087172332.1

244. rxn42230_c0, EC 2.5.1.17
   Reduced-Flavoproteins + 2 Cbi(II) + 2 ATP <-> Oxidized-Flavoproteins + 3 H+ + 2 Triphosphate + 2 Adenosyl cobinamide  (cytosol)
   Genes: WP_087171295.1

245. Nucleoside triphosphate pyrophosphorylase (dttp), EC 3.6.1.-
   H2O + TTP -> PPi + 2 H+ + dTMP  (cytosol)
   Genes: WP_242957578.1

246. diacylglycerol kinase (n-C14:0), EC 2.7.1.107
   ATP + 1,2-Diacyl-sn-glycerol ditetradecanoyl -> ADP + 1,2-ditetradecanoyl-sn-glycerol 3-phosphate  (cytosol)
   Genes: WP_087170269.1

247. (S)-2-Aceto-2-hydroxybutanoate pyruvate-lyase (carboxylating), EC 2.2.1.6
   2-Oxobutyrate + 2-Hydroxyethyl-ThPP <-> TPP + 2-Aceto-2-hydroxybutanoate  (cytosol)
   Genes: WP_087170519.1 and WP_087170619.1

248. diacylglycerol kinase (n-C16:1), EC 2.7.1.107
   1,2-Diacyl-sn-glycerol dihexadec-9-enoyl + ATP -> ADP + 1,2-dihexadec-9-enoyl-sn-glycerol 3-phosphate  (cytosol)
   Genes: WP_087170269.1

249. rxn04132
   5-Hydroxyisourate + H2O -> CO2 + H+ + (R)-Allantoin  (cytosol)

250. rxn04133
   H2O + 5-Hydroxyisourate -> CO2 + H+ + Allantoin  (cytosol)

251. RXN-13329
   NH3 + Glyoxalate -> Iminoglycine + H2O  (cytosol)

252. O-Succinylbenzoyl-CoA 1,4-dihydroxy-2-naphthoate-lyase, EC 4.1.3.36
   Succinylbenzoyl-CoA -> CoA + 1-4-Dihydroxy-2-naphthoate  (cytosol)

253. TECA4S
   30 UDP-N-acetyl-D-galactosamine + H2O + 30 UDP-glucose -> 30 UDP + 30 H+ + 30 UMP + tcam  (cytosol)

254. rxn11511, EC 3.5.-.-
   H2O + Fructoselysine 6-phosphate -> L-Lysine + H+ + D-glucose-6-phosphate  (cytosol)

255. Biotin synthase
   H2O + ATP + 2 NAD + H2S + Dethiobiotin -> 2 NADH + PPi + AMP + 3 H+ + BIOT  (cytosol)

256. Adenosine 3',5'-bisphosphate 3'-phosphohydrolase, EC 3.1.3.7
   H2O + Adenosine 3-5-bisphosphate -> Phosphate + AMP  (cytosol)

257. CDP-glycerol:poly(glycerophosphate) glycerophosphotransferase, EC 2.7.8.12
   45 CDPglycerol + N-Acetyl-beta-D-mannosaminyl-1,4-N-acetyl-D- glucosaminyldiphosphoundecaprenol -> 45 CMP + 45 H+ + Prenol-45n teichoic acid  (cytosol)

258. Poly(glycerol-phosphate) alpha-glucosyltransferase, EC 2.4.1.52
   45 UDP-glucose + Prenol-45n teichoic acid -> 45 UDP + Prenol-45n teichoic acid-glucose substituted  (cytosol)

259. CYSTATHIONASE-RXN
   H2O + (2R)-2-azaniumyl-4-{[(2R)-2-azaniumyl-2-carboxylatoethyl]sulfanyl}butanoate -> L-Cysteine + L-Homoserine  (cytosol)

260. RXN-7678
   Chlorophyll b + NADP -> 7(1)-Hydroxychlorophyll a + NADPH + O2  (cytosol)

261. biotin-carboxyl-carrier-protein:carbon-dioxide ligase (ADP-forming), EC 6.3.4.14
   H2CO3 + Holo-[carboxylase] + ATP -> Carboxybiotin-carboxyl-carrier protein + ADP + Phosphate + H+  (cytosol)
   Genes: WP_087171607.1 and WP_087172211.1

262. Acetyl-CoA:carbon-dioxide ligase (ADP-forming), EC 6.4.1.2
   Acetyl-CoA + Carboxybiotin-carboxyl-carrier protein -> Malonyl-CoA + Holo-[carboxylase]  (cytosol)
   Genes: (WP_242957557.1 or WP_087169936.1) and (WP_087169936.1 or WP_087172212.1)